# Pantothenate and CoA biosynthesis - Dehalococcoides mccartyi CG5
KEGG pathway dmz00770
Organism: Dehalococcoides mccartyi CG5 (Prokaryotes > Bacteria > Chloroflexota > Dehalococcoides)
The steps and any description are KEGG's general ones. This genome's genes are matched to them by orthology.
Class: Metabolism > Metabolism of cofactors and vitamins

Coenzyme A biosynthesis, pantothenate => CoA (module M00120, complete in this genome)
(1) Pantothenate => D-4'-Phosphopantothenate. ATP + Pantothenate <=> ADP + D-4'-Phosphopantothenate (R03018, EC 2.7.1.33). Catalysed by type III pantothenate kinase: X794_01565.
(2) D-4'-Phosphopantothenate => (R)-4'-Phosphopantothenoyl-L-cysteine. CTP + D-4'-Phosphopantothenate + L-Cysteine <=> CMP + Diphosphate + (R)-4'-Phosphopantothenoyl-L-cysteine (R04231, EC 6.3.2.5). Catalysed by phosphopantothenoylcysteine decarboxylase / phosphopantothenate---cysteine ligase: X794_01570.
(3) (R)-4'-Phosphopantothenoyl-L-cysteine => Pantetheine 4'-phosphate. (R)-4'-Phosphopantothenoyl-L-cysteine <=> Pantetheine 4'-phosphate + CO2 (R03269, EC 4.1.1.36). Catalysed by phosphopantothenoylcysteine decarboxylase / phosphopantothenate---cysteine ligase: X794_01570.
(4) Pantetheine 4'-phosphate <=> Dephospho-CoA. ATP + Pantetheine 4'-phosphate <=> Diphosphate + Dephospho-CoA (R03035, EC 2.7.7.3). Catalysed by pantetheine-phosphate adenylyltransferase: X794_00805.
(5) Dephospho-CoA => CoA. ATP + Dephospho-CoA <=> ADP + CoA (R00130, EC 2.7.1.24). Catalysed by dephospho-CoA kinase: X794_05600.

Pantothenate biosynthesis, valine/L-aspartate => pantothenate (module M00119, partly present)
(1) L-Valine <=> 3-Methyl-2-oxobutanoic acid. L-Valine + 2-Oxoglutarate <=> 3-Methyl-2-oxobutanoic acid + L-Glutamate (R01214, EC 2.6.1.42). Catalysed by branched-chain amino acid aminotransferase: X794_00045.
(2) 3-Methyl-2-oxobutanoic acid => 2-Dehydropantoate. 5,10-Methylenetetrahydrofolate + 3-Methyl-2-oxobutanoic acid + H2O <=> Tetrahydrofolate + 2-Dehydropantoate (R01226, EC 2.1.2.11). Catalysed by 3-methyl-2-oxobutanoate hydroxymethyltransferase: X794_03235.
(3) 2-Dehydropantoate <=> (R)-Pantoate. Reaction R02472. No gene is listed for this step.
(4) New starting compound: L-Aspartate => beta-Alanine. L-Aspartate <=> beta-Alanine + CO2 (R00489, EC 4.1.1.11). Catalysed by aspartate 1-decarboxylase: X794_03230.
(5) (R)-Pantoate + beta-Alanine => Pantothenate. ATP + (R)-Pantoate + beta-Alanine <=> AMP + Diphosphate + Pantothenate (R02473, EC 6.3.2.1). Catalysed by pantoate--beta-alanine ligase: X794_03240.

Further reactions
- Pantetheine 4'-phosphate <=> Dephospho-CoA. Dephospho-CoA + H2O <=> Pantetheine 4'-phosphate + AMP (R03036, EC 3.6.1.9). Catalysed by nucleoside triphosphate diphosphatase: X794_07450.
- CoA + Apo-[acyl-carrier protein] => Acyl-carrier protein + Adenosine 3',5'-bisphosphate. CoA + Apo-[acyl-carrier protein] <=> Adenosine 3',5'-bisphosphate + Acyl-carrier protein (R01625, EC 2.7.8.7). Catalysed by holo-[acyl-carrier protein] synthase: acpS (X794_01650).
- Pyruvate => (S)-2-Acetolactate. (S)-2-Acetolactate + CO2 <=> 2 Pyruvate (R00226, EC 2.2.1.6). Catalysed by acetolactate synthase I/II/III large subunit: X794_03680; acetolactate synthase I/III small subunit: X794_03675.
- (S)-2-Acetolactate => (R)-2,3-Dihydroxy-3-methylbutanoate. (R)-2,3-Dihydroxy-3-methylbutanoate + NADP+ <=> (S)-2-Acetolactate + NADPH + H+ (R04439, EC 1.1.1.86). Catalysed by ketol-acid reductoisomerase: X794_03670.
- (R)-2,3-Dihydroxy-3-methylbutanoate => 3-Methyl-2-oxobutanoic acid. (R)-2,3-Dihydroxy-3-methylbutanoate <=> 3-Methyl-2-oxobutanoic acid + H2O (R04441, EC 4.2.1.9). Catalysed by dihydroxy-acid dehydratase: X794_03685.
- Pantetheine => Pantetheine 4'-phosphate. ATP + Pantetheine <=> ADP + Pantetheine 4'-phosphate (R02971, EC 2.7.1.33). Catalysed by type III pantothenate kinase: X794_01565.
- N-((R)-Pantothenoyl)-L-cysteine => (R)-4'-Phosphopantothenoyl-L-cysteine. ATP + N-((R)-Pantothenoyl)-L-cysteine <=> ADP + (R)-4'-Phosphopantothenoyl-L-cysteine (R04391, EC 2.7.1.33). Catalysed by type III pantothenate kinase: X794_01565.

Modules complete in this genome
- Valine/isoleucine biosynthesis, pyruvate => valine / 2-oxobutanoate => isoleucine (M00019)
- Coenzyme A biosynthesis, pantothenate => CoA (M00120)
